EMBL GEMs Ruminococcus flavefaciens XPD3002: Nucleotide Salvage Pathway
Organism: Ruminococcus flavefaciens XPD3002
73 reactions and 36 genes.
The model file names no subsystems; reactions are grouped by the subsystem or pathway that their identifiers have in BiGG, VMH, KEGG or MetaCyc, so a group may be only a fragment of its pathway.

reaction | equation | compartment | EC | gene rule | PMID
Adenylate kinase | AMP + ATP ⇌ 2 ADP | cytosol | 2.7.4.3 | WP_075425467.1 | -
Adentylate kinase (GTP) | AMP + GTP ⇌ ADP + GDP | cytosol | 2.7.4.4 | WP_075425467.1 | -
Adenylate cyclase | ATP → CAMP + Diphosphate | cytosol | 4.6.1.1 | - | -
3',5'-cyclic-nucleotide phosphodiesterase | CAMP + H2O → AMP + H+ | cytosol | 3.1.4.53 | WP_075423093.1 or WP_075425106.1 | -
Adenosine kinase | Adenosine + ATP → ADP + AMP + H+ | cytosol | 2.7.1.74 | WP_075425467.1 | -
ATP amine hydrolysis (spontaneous) | ATP + H+ + H2O → ITP + Ammonium | cytosol | 3.5.4.18 | none (spontaneous) | -
Adentylate kinase (ITP) | AMP + ITP ⇌ ADP + IDP | cytosol | - | WP_075425467.1 | -
Nucleoside-triphosphatase (ITP) | H2O + ITP → H+ + IDP + Phosphate | cytosol | 3.6.1.5 | WP_075425611.1 | -
Nucleoside triphosphate pyrophosphorylase (itp) | H2O + ITP → H+ + IMP + Diphosphate | cytosol | 3.6.1.8 | WP_075424687.1 or WP_075425650.1 | -
Cytidylate kinase (CMP) | ATP + CMP ⇌ ADP + CDP | cytosol | 2.7.4.25 | WP_075423073.1 | -
Nucleoside-diphosphate kinase (ATP:CDP) | ATP + CDP ⇌ ADP + CTP | cytosol | 2.7.4.6 | WP_075425467.1 | -
Nucleoside-triphosphatase (CTP) | CTP + H2O → CDP + H+ + Phosphate | cytosol | 3.6.1.5 | WP_075425611.1 | -
Nucleoside triphosphate pyrophosphorylase (ctp) | CTP + H2O → CMP + H+ + Diphosphate | cytosol | 3.6.1.8 | WP_075424813.1 or WP_075425650.1 | -
Ribonucleoside triphosphate reductase  CTP | CTP + Reduced thioredoxin → DCTP + H2O + Oxidized thioredoxin | cytosol | 1.17.4.2 | WP_075423587.1 | -
Nucleoside-diphosphate kinase (ATP:dCDP) | ATP + DCDP ⇌ ADP + DCTP | cytosol | 2.7.4.6 | WP_075425467.1 | -
Nucleoside triphosphate pyrophosphorylase (dctp) | DCTP + H2O → DCMP + H+ + Diphosphate | cytosol | 3.6.1.65 | WP_075424813.1 or WP_075425650.1 | -
Cytidylate kinase (dCMP) | ATP + DCMP ⇌ ADP + DCDP | cytosol | 2.7.4.25 | WP_075423073.1 | -
Deoxycytidine deaminase | Deoxycytidine + H+ + H2O → Deoxyuridine + Ammonium | cytosol | 3.5.4.5 | WP_075424341.1 or WP_075424763.1 | -
Deoxyuridine kinase (ATP:Deoxyuridine) | ATP + Deoxyuridine → ADP + DUMP + H+ | cytosol | 2.7.1.21 | WP_075424602.1 | -
Thymidylate synthase | DUMP + 5,10-Methylenetetrahydrofolate → 7,8-Dihydrofolate + DTMP | cytosol | 2.1.1.45 | WP_075424868.1 | -
DTMP kinase | ATP + DTMP ⇌ ADP + DTDP | cytosol | 2.7.4.9 | WP_075424315.1 | -
Nucleoside-diphosphate kinase (ATP:dTDP) | ATP + DTDP ⇌ ADP + DTTP | cytosol | 2.7.4.6 | WP_075425467.1 | -
Nucleoside triphosphate pyrophosphorylase (dttp) | DTTP + H2O → DTMP + H+ + Diphosphate | cytosol | 3.6.1.19 | WP_075425650.1 | -
Uridylate kinase (dUMP) | ATP + DUMP ⇌ ADP + DUDP | cytosol | 2.7.4.9 | WP_075423073.1 or WP_075424359.1 | -
Nucleoside-diphosphate kinase (ATP:dUDP) | ATP + DUDP ⇌ ADP + DUTP | cytosol | 2.7.4.6 | WP_075425467.1 | -
DUTP diphosphatase | DUTP + H2O → DUMP + H+ + Diphosphate | cytosol | 3.6.1.23 | WP_075425565.1 | -
Deoxyuridine phosphorylase | Deoxyuridine + Phosphate ⇌ 2-Deoxy-D-ribose 1-phosphate + Uracil | cytosol | 2.4.2.4 | WP_075423268.1 | -
Purine-nucleoside phosphorylase (Deoxyadenosine) | Deoxyadenosine + Phosphate ⇌ 2-Deoxy-D-ribose 1-phosphate + Adenine | cytosol | 2.4.2.1 | WP_075423268.1 | -
Purine-nucleoside phosphorylase (Deoxyguanosine) | Deoxyguanosine + Phosphate ⇌ 2-Deoxy-D-ribose 1-phosphate + Guanine | cytosol | 2.4.2.4 | WP_075423268.1 | -
Purine-nucleoside phosphorylase (Deoxyinosine) | Deoxyinosine + Phosphate ⇌ 2-Deoxy-D-ribose 1-phosphate + Hypoxanthine | cytosol | 2.4.2.4 | WP_075423268.1 | -
Hypoxanthine phosphoribosyltransferase (Hypoxanthine) | Hypoxanthine + 5-Phospho-alpha-D-ribose 1-diphosphate → IMP + Diphosphate | cytosol | 2.4.2.8 | WP_075424390.1 | -
Purine-nucleoside phosphorylase (Inosine) | Inosine + Phosphate ⇌ Hypoxanthine + Alpha-D-Ribose 1-phosphate | cytosol | 2.4.2.15 | WP_075423268.1 | -
Purine-nucleoside phosphorylase (Adenosine) | Adenosine + Phosphate ⇌ Adenine + Alpha-D-Ribose 1-phosphate | cytosol | 2.4.2.1 | WP_075423268.1 | -
Adenine phosphoribosyltransferase | Adenine + 5-Phospho-alpha-D-ribose 1-diphosphate → AMP + Diphosphate | cytosol | 2.4.2.8 | WP_075424505.1 | -
Purine-nucleoside phosphorylase (Guanosine) | Guanosine + Phosphate ⇌ Guanine + Alpha-D-Ribose 1-phosphate | cytosol | 2.4.2.15 | WP_075423268.1 | -
Guanine deaminase | Guanine + H+ + H2O → Ammonium + Xanthine | cytosol | 3.5.4.3 | WP_075425916.1 | -
Purine-nucleoside phosphorylase (Xanthosine) | Phosphate + Xanthosine ⇌ Alpha-D-Ribose 1-phosphate + Xanthine | cytosol | 2.4.2.1 | WP_075423268.1 | -
Pyrimidine-nucleoside phosphorylase (uracil) | Phosphate + Uridine ⇌ Alpha-D-Ribose 1-phosphate + Uracil | cytosol | 2.4.2.3 | - | -
Uracil phosphoribosyltransferase | 5-Phospho-alpha-D-ribose 1-diphosphate + Uracil → Diphosphate + UMP | cytosol | 2.4.2.9 | WP_075423624.1 or WP_075425292.1 | -
UMP kinase | ATP + UMP ⇌ ADP + UDP | cytosol | 2.7.4.4 | WP_075423073.1 or WP_075424359.1 | -
Guanine phosphoribosyltransferase | Guanine + 5-Phospho-alpha-D-ribose 1-diphosphate → GMP + Diphosphate | cytosol | 2.4.2.8 | WP_075424390.1 or WP_075424505.1 | -
Guanylate kinase (GMP:ATP) | ATP + GMP ⇌ ADP + GDP | cytosol | 2.7.4.8 | WP_075425602.1 | -
Diguanylate cyclase | 2 GTP → 2 Diphosphate + Cyclic diguanosine monophosphate | cytosol | - | WP_075423093.1 or WP_075423094.1 or WP_075423282.1 or WP_075423672.1 or WP_075424257.1 or WP_075424550.1 or WP_075424807.1 or WP_075425106.1 or WP_075425153.1 or WP_075425405.1 | -
GTP diphosphohydrolase | GTP + 2 H2O → GMP + 2 H+ + 2 Phosphate | cytosol | 3.6.1.5 | WP_075423798.1 | -
GTP amine hydrolysis (spontaneous) | GTP + H+ + H2O → Ammonium + XTP | cytosol | - | none (spontaneous) | -
Nucleoside triphosphate pyrophosphorylase (xtp) | H2O + XTP → H+ + Diphosphate + Xanthosine 5'-phosphate | cytosol | 3.6.1.66 | WP_075424687.1 | -
Linear diguanylate phosphodiesterase | H2O + 5-Phosphoguanylyl(3->5)guanosine → 2 GMP + H+ | cytosol | - | - | -
Nucleoside-diphosphate kinase (ATP:GDP) | ATP + GDP ⇌ ADP + GTP | cytosol | 2.7.4.6 | WP_075425467.1 | -
Nucleoside-diphosphate kinase (ATP:UDP) | ATP + UDP ⇌ ADP + UTP | cytosol | 2.7.4.6 | WP_075425467.1 | -
Nucleoside triphosphate pyrophosphorylase (utp) | H2O + UTP → H+ + Diphosphate + UMP | cytosol | 3.6.1.8 | WP_075425650.1 | -
Ribonucleoside triphosphate reductase  UTP | Reduced thioredoxin + UTP → DUTP + H2O + Oxidized thioredoxin | cytosol | 1.17.4.2 | WP_075423587.1 | -
Nicotinate-nucleotide adenylyltransferase | ATP + H+ + Nicotinate D-ribonucleotide ⇌ Deamino-NAD+ + Diphosphate | cytosol | 2.7.7.18 | WP_075424690.1 | -
5'-nucleotidase (CMP) | CMP + H2O → Cytidine + Phosphate | cytosol | 3.1.3.91 | - | -
Cytidine deaminase | Cytidine + H+ + H2O → Ammonium + Uridine | cytosol | 3.5.4.5 | WP_075424341.1 or WP_075424763.1 | -
Uridine kinase  ATPUridine | ATP + Uridine → ADP + H+ + UMP | cytosol | 2.7.1.48 | WP_075424878.1 | -
Uridine kinase (GTP:Uridine) | GTP + Uridine → GDP + H+ + UMP | cytosol | 2.7.1.48 | WP_075424878.1 | -
Cytidine kinase (GTP) | Cytidine + GTP → CMP + GDP + H+ | cytosol | 2.7.1.48 | WP_075424878.1 | -
Nucleoside-triphosphatase (GTP) | GTP + H2O → GDP + H+ + Phosphate | cytosol | 3.6.5.6 | WP_075425611.1 | -
Nucleoside triphosphate pyrophosphorylase (gtp) | GTP + H2O → GMP + H+ + Diphosphate | cytosol | 3.6.1.8 | WP_075424813.1 or WP_075425650.1 | -
Nucleoside triphosphate pyrophosphorylase (atp) | ATP + H2O → AMP + H+ + Diphosphate | cytosol | 3.6.1.8 | WP_075425650.1 | -
Ribonucleoside triphosphate reductase  ATP | ATP + Reduced thioredoxin → DATP + H2O + Oxidized thioredoxin | cytosol | 1.17.4.2 | WP_075423587.1 | -
DATP amine hydrolysis (spontaneous) | DATP + H+ + H2O → DITP + Ammonium | cytosol | - | none (spontaneous) | -
Nucleoside triphosphate pyrophosphorylase (ditp) | DITP + H2O → DIMP + H+ + Diphosphate | cytosol | 3.6.1.66 | WP_075424687.1 or WP_075425650.1 | -
5'-nucleotidase (dIMP) | DIMP + H2O → Deoxyinosine + Phosphate | cytosol | - | - | -
Nucleoside-diphosphate kinase (ATP:dADP) | ATP + DADP ⇌ ADP + DATP | cytosol | 2.7.4.6 | WP_075425467.1 | -
Nucleoside triphosphate pyrophosphorylase (datp) | DATP + H2O → DAMP + H+ + Diphosphate | cytosol | 3.6.1.19 | WP_075424813.1 or WP_075425650.1 | -
Deoxyadenylate kinase | ATP + DAMP ⇌ ADP + DADP | cytosol | 2.7.4.3 | WP_075424707.1 or WP_075425467.1 | -
Ribonucleoside triphosphate reductase  GTP | GTP + Reduced thioredoxin → DGTP + H2O + Oxidized thioredoxin | cytosol | 1.17.4.2 | WP_075423587.1 | -
Nucleoside-diphosphate kinase (ATP:dGDP) | ATP + DGDP ⇌ ADP + DGTP | cytosol | 2.7.4.6 | WP_075425467.1 | -
Nucleoside triphosphate pyrophosphorylase (dgtp) | DGTP + H2O → DGMP + H+ + Diphosphate | cytosol | 3.6.1.19 | WP_075424813.1 or WP_075425650.1 | -
Deoxyguanylate kinase (dGMP:ATP) | ATP + DGMP ⇌ ADP + DGDP | cytosol | 2.7.4.8 | WP_075425602.1 | -
Nucleoside triphosphate tripolyhydrolase | DGTP + H2O → Deoxyguanosine + Inorganic triphosphate | cytosol | 3.1.5.1 | WP_075423974.1 | -
Thymidine kinase (ATP:thymidine) | ATP + Thymidine → ADP + DTMP + H+ | cytosol | 2.7.1.21 | WP_075424602.1 | -